bin29_SPAdes_re-assembly_contigs.fa_assembly.RAST.mdl (vicru93/Community-scale-metabolic-modelling-in-AD): Propanoate metabolism
Organism: an organism or community that the file does not name
5 reactions and 9 genes.
The model file names no subsystems; reactions are grouped by the subsystem or pathway that their identifiers have in BiGG, VMH, KEGG or MetaCyc, so a group may be only a fragment of its pathway.

1. glycerone-phosphate phosphate-lyase (methylglyoxal-forming), EC 4.2.3.3
   Glycerone-phosphate -> Phosphate + 2-Oxopropanal  (cytosol)
   Genes: bin29_SPAdes_re-assembly_contigs.fa_assembly.RAST.CDS.1156_mRNA and bin29_SPAdes_re-assembly_contigs.fa_assembly.RAST.CDS.1156
   Rhea 17940, 17938; KEGG R01016; MetaNetX MNXR101551

2. Propionyladenylate:CoA propionyltransferase, EC 6.2.1.17, 6.2.1.1
   CoA + Propionyladenylate -> AMP + H+ + Propionyl-CoA  (cytosol)
   Genes: bin29_SPAdes_re-assembly_contigs.fa_assembly.RAST.CDS.854 and bin29_SPAdes_re-assembly_contigs.fa_assembly.RAST.CDS.854_mRNA
   KEGG R00926; MetaNetX MNXR138680

3. Propane-1,3-diol:NAD+ 1-oxidoreductase, EC 1.1.1.202, 1.1.1.1
   NADH + H+ + Propanal <-> NAD + Optal  (cytosol)
   Genes: bin29_SPAdes_re-assembly_contigs.fa_assembly.RAST.CDS.174_mRNA and bin29_SPAdes_re-assembly_contigs.fa_assembly.RAST.CDS.71 and bin29_SPAdes_re-assembly_contigs.fa_assembly.RAST.CDS.174
   Rhea 50707; KEGG R02377; MetaNetX MNXR95727

4. 2-oxobutanoate:ferredoxin 2-oxidoreductase (CoA-propanoylating), EC 1.2.7.2, 1.2.7.1
   CoA + 2-Oxobutyrate + 2 Oxidizedferredoxin -> CO2 + H+ + Propionyl-CoA + 2 Reducedferredoxin  (cytosol)
   Genes: bin29_SPAdes_re-assembly_contigs.fa_assembly.RAST.CDS.500_mRNA and bin29_SPAdes_re-assembly_contigs.fa_assembly.RAST.CDS.500
   KEGG R01199; MetaNetX MNXR106860

5. (S)-2-Methyl-3-oxopropanoyl-CoA:pyruvate carboxyltransferase, EC 2.1.3.1
   Pyruvate + D-methylmalonyl-CoA -> Oxaloacetate + Propionyl-CoA  (cytosol)
   Rhea 20767; KEGG R00930; MetaNetX MNXR106756